modelPP_hLF (edkerk/pcSecYeastSpecies): Reactions with no subsystem (part 23 of 115)
Organism: Komagataella phaffii GS115
18092 reactions and 849 genes.

4409. r_PAS_chr1-1_0411_subunit_degradation
   543 H2O + 543 ATP + PAS_chr1-1_0411_subunit -> 543 H+ + 543 Phosphate + 13 L-Glutamine + 14 L-Glutamate + 543 ADP + 11 L-Methionine + 24 L-Serine + 12 L-Alanine + 16 L-Aspartate + 33 Glycine + 20 L-Asparagine + 16 L-Arginine + 12 L-Tryptophan + 29 L-Phenylalanine + 20 L-Lysine + 25 L-Tyrosine + 18 L-Threonine + 9 L-Cysteine + 63 L-Leucine + 7 L-Histidine + 26 L-Valine + 17 L-Proline + 34 L-Isoleucine  (cytoplasm)

4410. PAS_chr1-1_0411_COPII_TransM_ERGL1B_sec_Sec12p_Sar1p_Sec23p_Sec24p_Bet1p_Bos1p_complex Pre budding complex forming for soluble proteins
   H2O + GTP + PAS_chr1-1_0411 -> Phosphate + H+ + GDP + PAS_chr1-1_0411_COP_coated  (endoplasmic reticulum)

4411. PAS_chr1-1_0411_COPII_TransM_ERGL1B_sec_Sec12p_Sar1p_Shl23p_Lst1p_Bet1p_Bos1p_complex Pre budding complex forming for soluble proteins
   H2O + GTP + PAS_chr1-1_0411 -> Phosphate + H+ + GDP + PAS_chr1-1_0411_COP_coated  (endoplasmic reticulum)

4412. PAS_chr1-1_0411 Mature
   PAS_chr1-1_0411 -> PAS_chr1-1_0411_mature  (Golgi)

4413. PAS_chr1-1_0418_degradation_misfolding_c
   PAS_chr1-1_0418_misfolding -> PAS_chr1-1_0418_subunit  (cytoplasm)

4414. r_PAS_chr1-1_0418_subunit_degradation
   339 H2O + 339 ATP + PAS_chr1-1_0418_subunit -> 339 H+ + 339 Phosphate + 6 L-Glutamine + 7 L-Glutamate + 339 ADP + 6 L-Methionine + 19 L-Serine + 24 L-Alanine + 9 L-Aspartate + 24 Glycine + 10 L-Asparagine + 4 L-Arginine + 7 L-Tryptophan + 19 L-Phenylalanine + 5 L-Lysine + 10 L-Tyrosine + 23 L-Threonine + 4 L-Cysteine + 27 L-Leucine + 3 L-Histidine + 23 L-Valine + 13 L-Proline + 19 L-Isoleucine  (cytoplasm)

4415. PAS chr1-1 0418 M8 GLNG Golgi N linked glycosylation I sec Och1p complex
   GDP-D-mannose + PAS_chr1-1_0418_M8 -> GDP + PAS_chr1-1_0418_M8_GNG_G1  (Golgi)

4416. PAS chr1-1 0418 M8 GLNG Golgi N linked glycosylation II sec MPOLI complex
   1.8 GDP-D-mannose + PAS_chr1-1_0418_M8_GNG_G1 -> 1.8 GDP + PAS_chr1-1_0418_M8_GNG_G2  (Golgi)

4417. PAS chr1-1 0418 M8 GLNG Golgi N linked glycosylation III sec MPoLII complex
   6 GDP-D-mannose + PAS_chr1-1_0418_M8_GNG_G2 -> 6 GDP + PAS_chr1-1_0418_M8_GNG_G3  (Golgi)

4418. PAS chr1-1 0418 M8 GLNG Golgi N linked glycosylation II sec Mnn2pA complex
   0.2 GDP-D-mannose + PAS_chr1-1_0418_M8_GNG_G3 -> 0.2 GDP + PAS_chr1-1_0418_M8_GNG_G4  (Golgi)

4419. PAS_chr1-1_0418_M8_GNG_G4 Mature
   PAS_chr1-1_0418_M8_GNG_G4 -> PAS_chr1-1_0418_M8_GNG_G4_mature  (Golgi)

4420. PAS chr1-1 0418 M8 GLNG Golgi N linked glycosylation II sec Mnn2pB complex
   0.2 GDP-D-mannose + PAS_chr1-1_0418_M8_GNG_G3 -> 0.2 GDP + PAS_chr1-1_0418_M8_GNG_G4  (Golgi)

4421. PAS chr1-1 0418 M8 GLNG Golgi N linked glycosylation II sec Mnn2pC complex
   0.2 GDP-D-mannose + PAS_chr1-1_0418_M8_GNG_G3 -> 0.2 GDP + PAS_chr1-1_0418_M8_GNG_G4  (Golgi)

4422. PAS_chr1-1_0420_degradation_misfolding_c
   PAS_chr1-1_0420_misfolding -> PAS_chr1-1_0420_subunit  (cytoplasm)

4423. r_PAS_chr1-1_0420_subunit_degradation
   354 H2O + 354 ATP + PAS_chr1-1_0420_subunit -> 354 H+ + 354 Phosphate + 5 L-Glutamine + 9 L-Glutamate + 354 ADP + 6 L-Methionine + 30 L-Serine + 16 L-Alanine + 16 L-Aspartate + 17 Glycine + 8 L-Asparagine + 13 L-Arginine + 3 L-Tryptophan + 27 L-Phenylalanine + 15 L-Lysine + 7 L-Tyrosine + 13 L-Threonine + 5 L-Cysteine + 38 L-Leucine + 7 L-Histidine + 12 L-Valine + 13 L-Proline + 14 L-Isoleucine  (cytoplasm)

4424. PAS chr1-1 0420 M8 GLNG Golgi N linked glycosylation I sec Och1p complex
   GDP-D-mannose + PAS_chr1-1_0420_M8 -> GDP + PAS_chr1-1_0420_M8_GNG_G1  (Golgi)

4425. PAS chr1-1 0420 M8 GLNG Golgi N linked glycosylation II sec MPOLI complex
   1.8 GDP-D-mannose + PAS_chr1-1_0420_M8_GNG_G1 -> 1.8 GDP + PAS_chr1-1_0420_M8_GNG_G2  (Golgi)

4426. PAS chr1-1 0420 M8 GLNG Golgi N linked glycosylation III sec MPoLII complex
   6 GDP-D-mannose + PAS_chr1-1_0420_M8_GNG_G2 -> 6 GDP + PAS_chr1-1_0420_M8_GNG_G3  (Golgi)

4427. PAS chr1-1 0420 M8 GLNG Golgi N linked glycosylation II sec Mnn2pA complex
   0.2 GDP-D-mannose + PAS_chr1-1_0420_M8_GNG_G3 -> 0.2 GDP + PAS_chr1-1_0420_M8_GNG_G4  (Golgi)

4428. PAS_chr1-1_0420_M8_GNG_G4 Mature
   PAS_chr1-1_0420_M8_GNG_G4 -> PAS_chr1-1_0420_M8_GNG_G4_mature  (Golgi)

4429. PAS chr1-1 0420 M8 GLNG Golgi N linked glycosylation II sec Mnn2pB complex
   0.2 GDP-D-mannose + PAS_chr1-1_0420_M8_GNG_G3 -> 0.2 GDP + PAS_chr1-1_0420_M8_GNG_G4  (Golgi)

4430. PAS chr1-1 0420 M8 GLNG Golgi N linked glycosylation II sec Mnn2pC complex
   0.2 GDP-D-mannose + PAS_chr1-1_0420_M8_GNG_G3 -> 0.2 GDP + PAS_chr1-1_0420_M8_GNG_G4  (Golgi)

4431. PAS_chr1-1_0428_degradation_misfolding_c
   PAS_chr1-1_0428_misfolding -> PAS_chr1-1_0428_subunit  (cytoplasm)

4432. r_PAS_chr1-1_0428_subunit_degradation
   1415 H2O + 1415 ATP + PAS_chr1-1_0428_subunit -> 1415 H+ + 1415 Phosphate + 34 L-Glutamine + 57 L-Glutamate + 1415 ADP + 36 L-Methionine + 80 L-Serine + 85 L-Alanine + 73 L-Aspartate + 66 Glycine + 47 L-Asparagine + 43 L-Arginine + 16 L-Tryptophan + 51 L-Phenylalanine + 62 L-Lysine + 28 L-Tyrosine + 60 L-Threonine + 18 L-Cysteine + 85 L-Leucine + 20 L-Histidine + 108 L-Valine + 47 L-Proline + 74 L-Isoleucine  (cytoplasm)

4433. PAS chr1-1 0428 M8 GLNG Golgi N linked glycosylation I sec Och1p complex
   2 GDP-D-mannose + PAS_chr1-1_0428_M8 -> 2 GDP + PAS_chr1-1_0428_M8_GNG_G1  (Golgi)

4434. PAS chr1-1 0428 M8 GLNG Golgi N linked glycosylation II sec MPOLI complex
   3.6 GDP-D-mannose + PAS_chr1-1_0428_M8_GNG_G1 -> 3.6 GDP + PAS_chr1-1_0428_M8_GNG_G2  (Golgi)

4435. PAS chr1-1 0428 M8 GLNG Golgi N linked glycosylation III sec MPoLII complex
   12 GDP-D-mannose + PAS_chr1-1_0428_M8_GNG_G2 -> 12 GDP + PAS_chr1-1_0428_M8_GNG_G3  (Golgi)

4436. PAS chr1-1 0428 M8 GLNG Golgi N linked glycosylation II sec Mnn2pA complex
   0.4 GDP-D-mannose + PAS_chr1-1_0428_M8_GNG_G3 -> 0.4 GDP + PAS_chr1-1_0428_M8_GNG_G4  (Golgi)

4437. PAS_chr1-1_0428_M8_GNG_G4 Mature
   PAS_chr1-1_0428_M8_GNG_G4 -> PAS_chr1-1_0428_M8_GNG_G4_mature  (Golgi)

4438. PAS chr1-1 0428 M8 GLNG Golgi N linked glycosylation II sec Mnn2pB complex
   0.4 GDP-D-mannose + PAS_chr1-1_0428_M8_GNG_G3 -> 0.4 GDP + PAS_chr1-1_0428_M8_GNG_G4  (Golgi)

4439. PAS chr1-1 0428 M8 GLNG Golgi N linked glycosylation II sec Mnn2pC complex
   0.4 GDP-D-mannose + PAS_chr1-1_0428_M8_GNG_G3 -> 0.4 GDP + PAS_chr1-1_0428_M8_GNG_G4  (Golgi)

4440. PAS_chr1-1_0432 folding into m
   PAS_chr1-1_0432_peptide -> PAS_chr1-1_0432_folding  (mitochondrion)

4441. PAS_chr1-1_0432 Misfolding
   PAS_chr1-1_0432_folding -> PAS_chr1-1_0432_misfolding  (mitochondrion)

4442. PAS_chr1-1_0432 Misfolding
   PAS_chr1-1_0432_misfolding -> PAS_chr1-1_0432_subunit  (mitochondrion)

4443. PAS_chr1-1_0447_DSB_PDI_BIP_NEFS_complex Formation of folding complex with Kar2ATP and disulfide bond formation
   9.175 ATP + 9.175 H2O + PAS_chr1-1_0447 -> 9.175 ADP + 9.175 Phosphate + 9.175 H+ + PAS_chr1-1_0447_Kar2ATPcplx  (endoplasmic reticulum)

4444. PAS_chr1-1_0447_degradation_misfolding_c
   PAS_chr1-1_0447_misfolding -> PAS_chr1-1_0447_subunit  (cytoplasm)

4445. r_PAS_chr1-1_0447_subunit_degradation
   477 H2O + 477 ATP + PAS_chr1-1_0447_subunit -> 477 H+ + 477 Phosphate + 9 L-Glutamine + 27 L-Glutamate + 477 ADP + 2 L-Methionine + 21 L-Serine + 29 L-Alanine + 25 L-Aspartate + 23 Glycine + 13 L-Asparagine + 16 L-Arginine + 5 L-Tryptophan + 19 L-Phenylalanine + 26 L-Lysine + 8 L-Tyrosine + 21 L-Threonine + 3 L-Cysteine + 36 L-Leucine + 10 L-Histidine + 26 L-Valine + 26 L-Proline + 23 L-Isoleucine  (cytoplasm)

4446. PAS chr1-1 0447 DSB OG M1 M8 GLNG Golgi N linked glycosylation I sec Och1p complex
   GDP-D-mannose + PAS_chr1-1_0447_DSB_OG_M1_M8 -> GDP + PAS_chr1-1_0447_DSB_OG_M1_M8_GNG_G1  (Golgi)

4447. PAS chr1-1 0447 DSB OG M1 M8 GLNG Golgi N linked glycosylation II sec MPOLI complex
   1.8 GDP-D-mannose + PAS_chr1-1_0447_DSB_OG_M1_M8_GNG_G1 -> 1.8 GDP + PAS_chr1-1_0447_DSB_OG_M1_M8_GNG_G2  (Golgi)

4448. PAS chr1-1 0447 DSB OG M1 M8 GLNG Golgi N linked glycosylation III sec MPoLII complex
   6 GDP-D-mannose + PAS_chr1-1_0447_DSB_OG_M1_M8_GNG_G2 -> 6 GDP + PAS_chr1-1_0447_DSB_OG_M1_M8_GNG_G3  (Golgi)

4449. PAS chr1-1 0447 DSB OG M1 M8 GLNG Golgi N linked glycosylation II sec Mnn2pA complex
   0.2 GDP-D-mannose + PAS_chr1-1_0447_DSB_OG_M1_M8_GNG_G3 -> 0.2 GDP + PAS_chr1-1_0447_DSB_OG_M1_M8_GNG_G4  (Golgi)

4450. PAS chr1-1 0447 DSB OG M1 M8 GNG G4 GLOG Golgi O linked manosylation I sec KTR complex
   4 GDP-D-mannose + PAS_chr1-1_0447_DSB_OG_M1_M8_GNG_G4 -> 4 GDP + PAS_chr1-1_0447_DSB_OG_M1_M8_GNG_G4_GOG_G1  (Golgi)

4451. PAS_chr1-1_0447_DSB_OG_M1_M8_GNG_G4_GOG_G1 Mature
   PAS_chr1-1_0447_DSB_OG_M1_M8_GNG_G4_GOG_G1 -> PAS_chr1-1_0447_DSB_OG_M1_M8_GNG_G4_GOG_G1_mature  (Golgi)

4452. PAS chr1-1 0447 DSB OG M1 M8 GLNG Golgi N linked glycosylation II sec Mnn2pB complex
   0.2 GDP-D-mannose + PAS_chr1-1_0447_DSB_OG_M1_M8_GNG_G3 -> 0.2 GDP + PAS_chr1-1_0447_DSB_OG_M1_M8_GNG_G4  (Golgi)

4453. PAS chr1-1 0447 DSB OG M1 M8 GLNG Golgi N linked glycosylation II sec Mnn2pC complex
   0.2 GDP-D-mannose + PAS_chr1-1_0447_DSB_OG_M1_M8_GNG_G3 -> 0.2 GDP + PAS_chr1-1_0447_DSB_OG_M1_M8_GNG_G4  (Golgi)

4454. PAS chr1-1 0459 GPI G6 ERAD sec Dsk2p Rad23p Uba1p complex
   PAS_chr1-1_0459_GPI_G6_misf_G6 -> PAS_chr1-1_0459_misfolding  (cytoplasm)

4455. PAS_chr1-1_0459_degradation_misfolding_c
   PAS_chr1-1_0459_misfolding -> PAS_chr1-1_0459_subunit  (cytoplasm)

4456. r_PAS_chr1-1_0459_subunit_degradation
   310 H2O + 310 ATP + PAS_chr1-1_0459_subunit -> 310 H+ + 310 Phosphate + 7 L-Glutamine + 17 L-Glutamate + 310 ADP + 3 L-Methionine + 14 L-Serine + 19 L-Alanine + 14 L-Aspartate + 17 Glycine + 7 L-Asparagine + 11 L-Arginine + 2 L-Tryptophan + 17 L-Phenylalanine + 16 L-Lysine + 6 L-Tyrosine + 9 L-Threonine + L-Cysteine + 32 L-Leucine + 2 L-Histidine + 26 L-Valine + 9 L-Proline + 11 L-Isoleucine  (cytoplasm)

4457. PAS_chr1-1_0459_GPI_G6 Mature
   PAS_chr1-1_0459_GPI_G6 -> PAS_chr1-1_0459_GPI_G6_mature  (Golgi)

4458. PAS_chr1-1_0459_GPI_G6_mature_GLER3_final demand
   PAS_chr1-1_0459_mature -> PAS_chr1-1_0459_folding  (endoplasmic reticulum)

4459. PAS_chr1-1_0475 folding into m
   PAS_chr1-1_0475_peptide -> PAS_chr1-1_0475_folding  (mitochondrion)

4460. PAS_chr1-1_0475 Misfolding
   PAS_chr1-1_0475_folding -> PAS_chr1-1_0475_misfolding  (mitochondrion)

4461. PAS_chr1-1_0475 Misfolding
   PAS_chr1-1_0475_misfolding -> PAS_chr1-1_0475_subunit  (mitochondrion)

4462. PAS_chr1-1_0484 folding into m
   PAS_chr1-1_0484_peptide -> PAS_chr1-1_0484_folding  (mitochondrion)

4463. PAS_chr1-1_0484 Misfolding
   PAS_chr1-1_0484_folding -> PAS_chr1-1_0484_misfolding  (mitochondrion)

4464. PAS_chr1-1_0484 Misfolding
   PAS_chr1-1_0484_misfolding -> PAS_chr1-1_0484_subunit  (mitochondrion)

4465. PAS_chr1-1_0498_degradation_misfolding_c
   PAS_chr1-1_0498_misfolding -> PAS_chr1-1_0498_subunit  (cytoplasm)

4466. r_PAS_chr1-1_0498_subunit_degradation
   332 H2O + 332 ATP + PAS_chr1-1_0498_subunit -> 332 H+ + 332 Phosphate + 9 L-Glutamine + 6 L-Glutamate + 332 ADP + 2 L-Methionine + 18 L-Serine + 18 L-Alanine + 10 L-Aspartate + 19 Glycine + 7 L-Asparagine + 10 L-Arginine + 8 L-Tryptophan + 19 L-Phenylalanine + 14 L-Lysine + 10 L-Tyrosine + 17 L-Threonine + 8 L-Cysteine + 30 L-Leucine + 5 L-Histidine + 16 L-Valine + 18 L-Proline + 13 L-Isoleucine  (cytoplasm)

4467. PAS chr1-1 0498 OG M1 GLOG Golgi O linked manosylation I sec KTR complex
   2 GDP-D-mannose + PAS_chr1-1_0498_OG_M1 -> 2 GDP + PAS_chr1-1_0498_OG_M1_GOG_G1  (Golgi)

4468. PAS_chr1-1_0498_OG_M1_GOG_G1 Mature
   PAS_chr1-1_0498_OG_M1_GOG_G1 -> PAS_chr1-1_0498_OG_M1_GOG_G1_mature  (Golgi)

4469. PAS_chr1-3_0024 folding into m
   PAS_chr1-3_0024_peptide -> PAS_chr1-3_0024_folding  (mitochondrion)

4470. PAS_chr1-3_0024 Misfolding
   PAS_chr1-3_0024_folding -> PAS_chr1-3_0024_misfolding  (mitochondrion)

4471. PAS_chr1-3_0024 Misfolding
   PAS_chr1-3_0024_misfolding -> PAS_chr1-3_0024_subunit  (mitochondrion)

4472. PAS_chr1-3_0052 folding into m
   PAS_chr1-3_0052_peptide -> PAS_chr1-3_0052_folding  (mitochondrion)

4473. PAS_chr1-3_0052 Misfolding
   PAS_chr1-3_0052_folding -> PAS_chr1-3_0052_misfolding  (mitochondrion)

4474. PAS_chr1-3_0052 Misfolding
   PAS_chr1-3_0052_misfolding -> PAS_chr1-3_0052_subunit  (mitochondrion)

4475. PAS_chr1-3_0066_degradation_misfolding_c
   PAS_chr1-3_0066_misfolding -> PAS_chr1-3_0066_subunit  (cytoplasm)

4476. r_PAS_chr1-3_0066_subunit_degradation
   1110 H2O + 1110 ATP + PAS_chr1-3_0066_subunit -> 1110 H+ + 1110 Phosphate + 37 L-Glutamine + 47 L-Glutamate + 1110 ADP + 23 L-Methionine + 70 L-Serine + 39 L-Alanine + 48 L-Aspartate + 50 Glycine + 48 L-Asparagine + 36 L-Arginine + 13 L-Tryptophan + 58 L-Phenylalanine + 36 L-Lysine + 34 L-Tyrosine + 49 L-Threonine + 7 L-Cysteine + 96 L-Leucine + 21 L-Histidine + 59 L-Valine + 21 L-Proline + 63 L-Isoleucine  (cytoplasm)

4477. PAS chr1-3 0066 M8 GLNG Golgi N linked glycosylation I sec Och1p complex
   2 GDP-D-mannose + PAS_chr1-3_0066_M8 -> 2 GDP + PAS_chr1-3_0066_M8_GNG_G1  (Golgi)

4478. PAS chr1-3 0066 M8 GLNG Golgi N linked glycosylation II sec MPOLI complex
   3.6 GDP-D-mannose + PAS_chr1-3_0066_M8_GNG_G1 -> 3.6 GDP + PAS_chr1-3_0066_M8_GNG_G2  (Golgi)

4479. PAS chr1-3 0066 M8 GLNG Golgi N linked glycosylation III sec MPoLII complex
   12 GDP-D-mannose + PAS_chr1-3_0066_M8_GNG_G2 -> 12 GDP + PAS_chr1-3_0066_M8_GNG_G3  (Golgi)

4480. PAS chr1-3 0066 M8 GLNG Golgi N linked glycosylation II sec Mnn2pA complex
   0.4 GDP-D-mannose + PAS_chr1-3_0066_M8_GNG_G3 -> 0.4 GDP + PAS_chr1-3_0066_M8_GNG_G4  (Golgi)

4481. PAS_chr1-3_0066_M8_GNG_G4 Mature
   PAS_chr1-3_0066_M8_GNG_G4 -> PAS_chr1-3_0066_M8_GNG_G4_mature  (Golgi)

4482. PAS chr1-3 0066 M8 GLNG Golgi N linked glycosylation II sec Mnn2pB complex
   0.4 GDP-D-mannose + PAS_chr1-3_0066_M8_GNG_G3 -> 0.4 GDP + PAS_chr1-3_0066_M8_GNG_G4  (Golgi)

4483. PAS chr1-3 0066 M8 GLNG Golgi N linked glycosylation II sec Mnn2pC complex
   0.4 GDP-D-mannose + PAS_chr1-3_0066_M8_GNG_G3 -> 0.4 GDP + PAS_chr1-3_0066_M8_GNG_G4  (Golgi)

4484. PAS_chr1-3_0070 folding into m
   PAS_chr1-3_0070_peptide -> PAS_chr1-3_0070_folding  (mitochondrion)

4485. PAS_chr1-3_0070 Misfolding
   PAS_chr1-3_0070_folding -> PAS_chr1-3_0070_misfolding  (mitochondrion)

4486. PAS_chr1-3_0070 Misfolding
   PAS_chr1-3_0070_misfolding -> PAS_chr1-3_0070_subunit  (mitochondrion)

4487. PAS chr1-3 0081 ERAD misfold sec Kar2p complex
   17 ATP + 17 H2O + PAS_chr1-3_0081 -> 17 ADP + 17 Phosphate + 17 H+ + PAS_chr1-3_0081_misf  (endoplasmic reticulum)

4488. PAS_chr1-3_0081_ERAD2B
   PAS_chr1-3_0081_misf -> PAS_chr1-3_0081_misf_G1  (endoplasmic reticulum)

4489. PAS_chr1-3_0081_ER no real function3
   PAS_chr1-3_0081_misf_G1 -> PAS_chr1-3_0081_misf_G2  (endoplasmic reticulum)

4490. PAS_chr1-3_0081_ER no real function4
   PAS_chr1-3_0081_misf_G2 -> PAS_chr1-3_0081_misf_G3  (endoplasmic reticulum)

4491. PAS chr1-3 0081 GPImisfoldII
   PAS_chr1-3_0081_misf_G3 -> PAS_chr1-3_0081_misf_G4  (endoplasmic reticulum)

4492. PAS chr1-3 0081 sec Ubc6p Ubc7p Hrd1p Hrd3p Der1p complex
   PAS_chr1-3_0081_misf_G4 -> PAS_chr1-3_0081_misf_G5  (endoplasmic reticulum)

4493. PAS_chr1-3_0081_ERADM2_sec_Ubc6p_Ubc7p_Doa10p_complex
   PAS_chr1-3_0081_misf_G4 -> PAS_chr1-3_0081_misf_G5  (endoplasmic reticulum)

4494. PAS_chr1-3_0081_cycle_accumulation
   PAS_chr1-3_0081_misf -> PAS_chr1-3_0081_misf2  (endoplasmic reticulum)

4495. PAS chr1-3 0081 cycle accumulation sec acc kar2p complex
   170 ATP + 170 H2O + PAS_chr1-3_0081_misf2 -> 170 ADP + 170 Phosphate + 170 H+ + PAS_chr1-3_0081_misfolding_acc  (endoplasmic reticulum)

4496. PAS chr1-3 0081 ERAD sec Dsk2p Rad23p Uba1p complex
   PAS_chr1-3_0081_misf_G6 -> PAS_chr1-3_0081_misfolding  (cytoplasm)

4497. PAS_chr1-3_0081_degradation_misfolding_c
   PAS_chr1-3_0081_misfolding -> PAS_chr1-3_0081_subunit  (cytoplasm)

4498. r_PAS_chr1-3_0081_subunit_degradation
   859 H2O + 859 ATP + PAS_chr1-3_0081_subunit -> 859 H+ + 859 Phosphate + 21 L-Glutamine + 48 L-Glutamate + 859 ADP + 13 L-Methionine + 51 L-Serine + 50 L-Alanine + 22 L-Aspartate + 36 Glycine + 22 L-Asparagine + 35 L-Arginine + 3 L-Tryptophan + 29 L-Phenylalanine + 51 L-Lysine + 21 L-Tyrosine + 43 L-Threonine + 8 L-Cysteine + 71 L-Leucine + 11 L-Histidine + 47 L-Valine + 33 L-Proline + 47 L-Isoleucine  (cytoplasm)

4499. PAS_chr1-3_0081_COPII_TransM_ERGL1B_sec_Sec12p_Sar1p_Sec23p_Sec24p_Bet1p_Bos1p_complex Pre budding complex forming for soluble proteins
   H2O + GTP + PAS_chr1-3_0081 -> Phosphate + H+ + GDP + PAS_chr1-3_0081_COP_coated  (endoplasmic reticulum)

4500. PAS_chr1-3_0081_COPII_TransM_ERGL1B_sec_Sec12p_Sar1p_Shl23p_Lst1p_Bet1p_Bos1p_complex Pre budding complex forming for soluble proteins
   H2O + GTP + PAS_chr1-3_0081 -> Phosphate + H+ + GDP + PAS_chr1-3_0081_COP_coated  (endoplasmic reticulum)

4501. PAS_chr1-3_0081 Mature
   PAS_chr1-3_0081 -> PAS_chr1-3_0081_mature  (Golgi)

4502. PAS_chr1-3_0083 folding into n
   PAS_chr1-3_0083_peptide -> PAS_chr1-3_0083_folding  (nucleus)

4503. DNA_no_1_fwd_complex_formation
   PAS_chr3_0765_folding [nucleus] + PAS_chr3_0703_folding [mitochondrion] + PAS_chr2-1_0868_folding [nucleus] + PAS_chr2-1_0163_folding [nucleus] + PAS_chr2-1_0100_folding [nucleus] + PAS_chr2-1_0697_folding [nucleus] + PAS_chr2-2_0349_folding [nucleus] + PAS_chr1-4_0703_folding [nucleus] + PAS_chr4_0229_folding [nucleus] + PAS_chr1-3_0083_folding [nucleus] -> DNA_no_1_fwd_complex [cytoplasm]

4504. PAS_chr1-3_0083 Misfolding
   PAS_chr1-3_0083_folding -> PAS_chr1-3_0083_misfolding  (nucleus)

4505. PAS_chr1-3_0083 Misfolding
   PAS_chr1-3_0083_misfolding -> PAS_chr1-3_0083_subunit  (nucleus)

4506. PAS_chr1-3_0094 folding into m
   PAS_chr1-3_0094_peptide -> PAS_chr1-3_0094_folding  (mitochondrion)

4507. PAS_chr1-3_0094 Misfolding
   PAS_chr1-3_0094_folding -> PAS_chr1-3_0094_misfolding  (mitochondrion)

4508. PAS_chr1-3_0094 Misfolding
   PAS_chr1-3_0094_misfolding -> PAS_chr1-3_0094_subunit  (mitochondrion)

4509. PAS_chr1-3_0104 folding into m
   PAS_chr1-3_0104_peptide -> PAS_chr1-3_0104_folding  (mitochondrion)

4510. PAS_chr1-3_0104 Misfolding
   PAS_chr1-3_0104_folding -> PAS_chr1-3_0104_misfolding  (mitochondrion)

4511. PAS_chr1-3_0104 Misfolding
   PAS_chr1-3_0104_misfolding -> PAS_chr1-3_0104_subunit  (mitochondrion)

4512. PAS chr1-3 0117 ERAD misfold sec Kar2p complex
   2 ATP + 2 H2O + PAS_chr1-3_0117 -> 2 ADP + 2 Phosphate + 2 H+ + PAS_chr1-3_0117_misf  (endoplasmic reticulum)

4513. PAS_chr1-3_0117_ERAD2B
   PAS_chr1-3_0117_misf -> PAS_chr1-3_0117_misf_G1  (endoplasmic reticulum)

4514. PAS_chr1-3_0117_ER no real function3
   PAS_chr1-3_0117_misf_G1 -> PAS_chr1-3_0117_misf_G2  (endoplasmic reticulum)

4515. PAS_chr1-3_0117_ER no real function4
   PAS_chr1-3_0117_misf_G2 -> PAS_chr1-3_0117_misf_G3  (endoplasmic reticulum)

4516. PAS chr1-3 0117 GPImisfoldII
   PAS_chr1-3_0117_misf_G3 -> PAS_chr1-3_0117_misf_G4  (endoplasmic reticulum)

4517. PAS_chr1-3_0117_Survaliancecplx formation of misfoled protein_Yos9p_Hrd3p_Hrd1p_Usa1p_Der1p
   PAS_chr1-3_0117_misf_G4 -> PAS_chr1-3_0117_misf_G5  (endoplasmic reticulum)

4518. PAS_chr1-3_0117_cycle_accumulation
   PAS_chr1-3_0117_misf -> PAS_chr1-3_0117_misf2  (endoplasmic reticulum)

4519. PAS chr1-3 0117 cycle accumulation sec acc kar2p complex
   20 ATP + 20 H2O + PAS_chr1-3_0117_misf2 -> 20 ADP + 20 Phosphate + 20 H+ + PAS_chr1-3_0117_misfolding_acc  (endoplasmic reticulum)

4520. PAS chr1-3 0117 ERAD sec Dsk2p Rad23p Uba1p complex
   PAS_chr1-3_0117_misf_G6 -> PAS_chr1-3_0117_misfolding  (cytoplasm)

4521. PAS_chr1-3_0117_degradation_misfolding_c
   PAS_chr1-3_0117_misfolding -> PAS_chr1-3_0117_subunit  (cytoplasm)

4522. r_PAS_chr1-3_0117_subunit_degradation
   75 H2O + 75 ATP + PAS_chr1-3_0117_subunit -> 75 H+ + 75 Phosphate + L-Glutamate + 75 ADP + 3 L-Methionine + L-Serine + 6 L-Alanine + 5 L-Aspartate + 3 Glycine + 2 L-Asparagine + 5 L-Arginine + 3 L-Phenylalanine + 2 L-Lysine + 4 L-Tyrosine + 4 L-Threonine + 6 L-Leucine + 3 L-Histidine + 3 L-Valine + 7 L-Proline + L-Isoleucine  (cytoplasm)

4523. PAS_chr1-3_0117_COPII_TransM_ERGL1B_sec_Sec12p_Sar1p_Sec23p_Sec24p_Bet1p_Bos1p_complex Pre budding complex forming for soluble proteins
   H2O + GTP + PAS_chr1-3_0117 -> Phosphate + H+ + GDP + PAS_chr1-3_0117_COP_coated  (endoplasmic reticulum)

4524. PAS_chr1-3_0117_COPII_TransM_ERGL1B_sec_Sec12p_Sar1p_Shl23p_Lst1p_Bet1p_Bos1p_complex Pre budding complex forming for soluble proteins
   H2O + GTP + PAS_chr1-3_0117 -> Phosphate + H+ + GDP + PAS_chr1-3_0117_COP_coated  (endoplasmic reticulum)

4525. PAS_chr1-3_0117 Mature
   PAS_chr1-3_0117 -> PAS_chr1-3_0117_mature  (Golgi)

4526. PAS_chr1-3_0138_degradation_misfolding_c
   PAS_chr1-3_0138_misfolding -> PAS_chr1-3_0138_subunit  (cytoplasm)

4527. r_PAS_chr1-3_0138_subunit_degradation
   494 H2O + 494 ATP + PAS_chr1-3_0138_subunit -> 494 H+ + 494 Phosphate + 16 L-Glutamine + 27 L-Glutamate + 494 ADP + 13 L-Methionine + 33 L-Serine + 13 L-Alanine + 32 L-Aspartate + 22 Glycine + 18 L-Asparagine + 17 L-Arginine + 6 L-Tryptophan + 26 L-Phenylalanine + 25 L-Lysine + 23 L-Tyrosine + 16 L-Threonine + 7 L-Cysteine + 28 L-Leucine + 8 L-Histidine + 18 L-Valine + 13 L-Proline + 20 L-Isoleucine  (cytoplasm)

4528. PAS chr1-3 0138 M8 GLNG Golgi N linked glycosylation I sec Och1p complex
   2 GDP-D-mannose + PAS_chr1-3_0138_M8 -> 2 GDP + PAS_chr1-3_0138_M8_GNG_G1  (Golgi)

4529. PAS chr1-3 0138 M8 GLNG Golgi N linked glycosylation II sec MPOLI complex
   3.6 GDP-D-mannose + PAS_chr1-3_0138_M8_GNG_G1 -> 3.6 GDP + PAS_chr1-3_0138_M8_GNG_G2  (Golgi)

4530. PAS chr1-3 0138 M8 GLNG Golgi N linked glycosylation III sec MPoLII complex
   12 GDP-D-mannose + PAS_chr1-3_0138_M8_GNG_G2 -> 12 GDP + PAS_chr1-3_0138_M8_GNG_G3  (Golgi)

4531. PAS chr1-3 0138 M8 GLNG Golgi N linked glycosylation II sec Mnn2pA complex
   0.4 GDP-D-mannose + PAS_chr1-3_0138_M8_GNG_G3 -> 0.4 GDP + PAS_chr1-3_0138_M8_GNG_G4  (Golgi)

4532. PAS_chr1-3_0138_M8_GNG_G4 Mature
   PAS_chr1-3_0138_M8_GNG_G4 -> PAS_chr1-3_0138_M8_GNG_G4_mature  (Golgi)

4533. PAS chr1-3 0138 M8 GLNG Golgi N linked glycosylation II sec Mnn2pB complex
   0.4 GDP-D-mannose + PAS_chr1-3_0138_M8_GNG_G3 -> 0.4 GDP + PAS_chr1-3_0138_M8_GNG_G4  (Golgi)

4534. PAS chr1-3 0138 M8 GLNG Golgi N linked glycosylation II sec Mnn2pC complex
   0.4 GDP-D-mannose + PAS_chr1-3_0138_M8_GNG_G3 -> 0.4 GDP + PAS_chr1-3_0138_M8_GNG_G4  (Golgi)

4535. PAS_chr1-3_0153_degradation_misfolding_c
   PAS_chr1-3_0153_misfolding -> PAS_chr1-3_0153_subunit  (cytoplasm)

4536. r_PAS_chr1-3_0153_subunit_degradation
   633 H2O + 633 ATP + PAS_chr1-3_0153_subunit -> 633 H+ + 633 Phosphate + 9 L-Glutamine + 16 L-Glutamate + 633 ADP + 13 L-Methionine + 41 L-Serine + 25 L-Alanine + 10 L-Aspartate + 47 Glycine + 22 L-Asparagine + 20 L-Arginine + 10 L-Tryptophan + 37 L-Phenylalanine + 12 L-Lysine + 22 L-Tyrosine + 29 L-Threonine + 10 L-Cysteine + 61 L-Leucine + 6 L-Histidine + 32 L-Valine + 18 L-Proline + 48 L-Isoleucine  (cytoplasm)

4537. PAS chr1-3 0153 M8 GLNG Golgi N linked glycosylation I sec Och1p complex
   2 GDP-D-mannose + PAS_chr1-3_0153_M8 -> 2 GDP + PAS_chr1-3_0153_M8_GNG_G1  (Golgi)

4538. PAS chr1-3 0153 M8 GLNG Golgi N linked glycosylation II sec MPOLI complex
   3.6 GDP-D-mannose + PAS_chr1-3_0153_M8_GNG_G1 -> 3.6 GDP + PAS_chr1-3_0153_M8_GNG_G2  (Golgi)

4539. PAS chr1-3 0153 M8 GLNG Golgi N linked glycosylation III sec MPoLII complex
   12 GDP-D-mannose + PAS_chr1-3_0153_M8_GNG_G2 -> 12 GDP + PAS_chr1-3_0153_M8_GNG_G3  (Golgi)

4540. PAS chr1-3 0153 M8 GLNG Golgi N linked glycosylation II sec Mnn2pA complex
   0.4 GDP-D-mannose + PAS_chr1-3_0153_M8_GNG_G3 -> 0.4 GDP + PAS_chr1-3_0153_M8_GNG_G4  (Golgi)

4541. PAS_chr1-3_0153_M8_GNG_G4 Mature
   PAS_chr1-3_0153_M8_GNG_G4 -> PAS_chr1-3_0153_M8_GNG_G4_mature  (Golgi)

4542. PAS chr1-3 0153 M8 GLNG Golgi N linked glycosylation II sec Mnn2pB complex
   0.4 GDP-D-mannose + PAS_chr1-3_0153_M8_GNG_G3 -> 0.4 GDP + PAS_chr1-3_0153_M8_GNG_G4  (Golgi)

4543. PAS chr1-3 0153 M8 GLNG Golgi N linked glycosylation II sec Mnn2pC complex
   0.4 GDP-D-mannose + PAS_chr1-3_0153_M8_GNG_G3 -> 0.4 GDP + PAS_chr1-3_0153_M8_GNG_G4  (Golgi)

4544. PAS_chr1-3_0156_degradation_misfolding_c
   PAS_chr1-3_0156_misfolding -> PAS_chr1-3_0156_subunit  (cytoplasm)

4545. r_PAS_chr1-3_0156_subunit_degradation
   347 H2O + 347 ATP + PAS_chr1-3_0156_subunit -> 347 H+ + 347 Phosphate + 9 L-Glutamine + 17 L-Glutamate + 347 ADP + 5 L-Methionine + 20 L-Serine + 16 L-Alanine + 17 L-Aspartate + 14 Glycine + 8 L-Asparagine + 6 L-Arginine + 2 L-Tryptophan + 13 L-Phenylalanine + 25 L-Lysine + 8 L-Tyrosine + 27 L-Threonine + L-Cysteine + 31 L-Leucine + 2 L-Histidine + 20 L-Valine + 13 L-Proline + 14 L-Isoleucine  (cytoplasm)

4546. PAS chr1-3 0156 OG M1 M8 GLNG Golgi N linked glycosylation I sec Och1p complex
   GDP-D-mannose + PAS_chr1-3_0156_OG_M1_M8 -> GDP + PAS_chr1-3_0156_OG_M1_M8_GNG_G1  (Golgi)

4547. PAS chr1-3 0156 OG M1 M8 GLNG Golgi N linked glycosylation II sec MPOLI complex
   1.8 GDP-D-mannose + PAS_chr1-3_0156_OG_M1_M8_GNG_G1 -> 1.8 GDP + PAS_chr1-3_0156_OG_M1_M8_GNG_G2  (Golgi)

4548. PAS chr1-3 0156 OG M1 M8 GLNG Golgi N linked glycosylation III sec MPoLII complex
   6 GDP-D-mannose + PAS_chr1-3_0156_OG_M1_M8_GNG_G2 -> 6 GDP + PAS_chr1-3_0156_OG_M1_M8_GNG_G3  (Golgi)

4549. PAS chr1-3 0156 OG M1 M8 GLNG Golgi N linked glycosylation II sec Mnn2pA complex
   0.2 GDP-D-mannose + PAS_chr1-3_0156_OG_M1_M8_GNG_G3 -> 0.2 GDP + PAS_chr1-3_0156_OG_M1_M8_GNG_G4  (Golgi)

4550. PAS chr1-3 0156 OG M1 M8 GNG G4 GLOG Golgi O linked manosylation I sec KTR complex
   4 GDP-D-mannose + PAS_chr1-3_0156_OG_M1_M8_GNG_G4 -> 4 GDP + PAS_chr1-3_0156_OG_M1_M8_GNG_G4_GOG_G1  (Golgi)

4551. PAS_chr1-3_0156_OG_M1_M8_GNG_G4_GOG_G1 Mature
   PAS_chr1-3_0156_OG_M1_M8_GNG_G4_GOG_G1 -> PAS_chr1-3_0156_OG_M1_M8_GNG_G4_GOG_G1_mature  (Golgi)

4552. PAS chr1-3 0156 OG M1 M8 GLNG Golgi N linked glycosylation II sec Mnn2pB complex
   0.2 GDP-D-mannose + PAS_chr1-3_0156_OG_M1_M8_GNG_G3 -> 0.2 GDP + PAS_chr1-3_0156_OG_M1_M8_GNG_G4  (Golgi)

4553. PAS chr1-3 0156 OG M1 M8 GLNG Golgi N linked glycosylation II sec Mnn2pC complex
   0.2 GDP-D-mannose + PAS_chr1-3_0156_OG_M1_M8_GNG_G3 -> 0.2 GDP + PAS_chr1-3_0156_OG_M1_M8_GNG_G4  (Golgi)

4554. PAS_chr1-3_0185 folding into m
   PAS_chr1-3_0185_peptide -> PAS_chr1-3_0185_folding  (mitochondrion)

4555. PAS_chr1-3_0185 Misfolding
   PAS_chr1-3_0185_folding -> PAS_chr1-3_0185_misfolding  (mitochondrion)

4556. PAS_chr1-3_0185 Misfolding
   PAS_chr1-3_0185_misfolding -> PAS_chr1-3_0185_subunit  (mitochondrion)

4557. PAS_chr1-3_0190 folding into m
   PAS_chr1-3_0190_peptide -> PAS_chr1-3_0190_folding  (mitochondrion)

4558. PAS_chr1-3_0190 Misfolding
   PAS_chr1-3_0190_folding -> PAS_chr1-3_0190_misfolding  (mitochondrion)

4559. PAS_chr1-3_0190 Misfolding
   PAS_chr1-3_0190_misfolding -> PAS_chr1-3_0190_subunit  (mitochondrion)

4560. PAS_chr1-3_0194 folding into m
   PAS_chr1-3_0194_peptide -> PAS_chr1-3_0194_folding  (mitochondrion)

4561. PAS_chr1-3_0194 Misfolding
   PAS_chr1-3_0194_folding -> PAS_chr1-3_0194_misfolding  (mitochondrion)

4562. PAS_chr1-3_0194 Misfolding
   PAS_chr1-3_0194_misfolding -> PAS_chr1-3_0194_subunit  (mitochondrion)

4563. PAS_chr1-3_0206 folding into vm
   PAS_chr1-3_0206_peptide -> PAS_chr1-3_0206_folding  (vacuolar membrane)

4564. PAS_chr1-3_0206 Misfolding
   PAS_chr1-3_0206_folding -> PAS_chr1-3_0206_misfolding  (vacuolar membrane)

4565. PAS_chr1-3_0206 Misfolding
   PAS_chr1-3_0206_misfolding -> PAS_chr1-3_0206_subunit  (vacuolar membrane)

4566. PAS_chr1-3_0210 folding into m
   PAS_chr1-3_0210_peptide -> PAS_chr1-3_0210_folding  (mitochondrion)

4567. PAS_chr1-3_0210 Misfolding
   PAS_chr1-3_0210_folding -> PAS_chr1-3_0210_misfolding  (mitochondrion)

4568. PAS_chr1-3_0210 Misfolding
   PAS_chr1-3_0210_misfolding -> PAS_chr1-3_0210_subunit  (mitochondrion)

4569. PAS_chr1-3_0212_degradation_misfolding_c
   PAS_chr1-3_0212_misfolding -> PAS_chr1-3_0212_subunit  (cytoplasm)

4570. r_PAS_chr1-3_0212_subunit_degradation
   608 H2O + 608 ATP + PAS_chr1-3_0212_subunit -> 608 H+ + 608 Phosphate + 21 L-Glutamine + 24 L-Glutamate + 608 ADP + 13 L-Methionine + 27 L-Serine + 28 L-Alanine + 28 L-Aspartate + 21 Glycine + 18 L-Asparagine + 21 L-Arginine + 9 L-Tryptophan + 21 L-Phenylalanine + 28 L-Lysine + 19 L-Tyrosine + 34 L-Threonine + 6 L-Cysteine + 43 L-Leucine + 16 L-Histidine + 37 L-Valine + 26 L-Proline + 29 L-Isoleucine  (cytoplasm)

4571. PAS chr1-3 0212 OG M1 GLOG Golgi O linked manosylation I sec KTR complex
   2 GDP-D-mannose + PAS_chr1-3_0212_OG_M1 -> 2 GDP + PAS_chr1-3_0212_OG_M1_GOG_G1  (Golgi)

4572. PAS_chr1-3_0212_OG_M1_GOG_G1 Mature
   PAS_chr1-3_0212_OG_M1_GOG_G1 -> PAS_chr1-3_0212_OG_M1_GOG_G1_mature  (Golgi)

4573. PAS chr1-3 0218 ERAD misfold sec Kar2p complex
   9 ATP + 9 H2O + PAS_chr1-3_0218 -> 9 ADP + 9 Phosphate + 9 H+ + PAS_chr1-3_0218_misf  (endoplasmic reticulum)

4574. PAS_chr1-3_0218_ERAD2B
   PAS_chr1-3_0218_misf -> PAS_chr1-3_0218_misf_G1  (endoplasmic reticulum)

4575. PAS_chr1-3_0218_ER no real function3
   PAS_chr1-3_0218_misf_G1 -> PAS_chr1-3_0218_misf_G2  (endoplasmic reticulum)

4576. PAS_chr1-3_0218_ER no real function4
   PAS_chr1-3_0218_misf_G2 -> PAS_chr1-3_0218_misf_G3  (endoplasmic reticulum)

4577. PAS chr1-3 0218 GPImisfoldII
   PAS_chr1-3_0218_misf_G3 -> PAS_chr1-3_0218_misf_G4  (endoplasmic reticulum)

4578. PAS chr1-3 0218 sec Ubc6p Ubc7p Hrd1p Hrd3p Der1p complex
   PAS_chr1-3_0218_misf_G4 -> PAS_chr1-3_0218_misf_G5  (endoplasmic reticulum)

4579. PAS_chr1-3_0218_ERADM2_sec_Ubc6p_Ubc7p_Doa10p_complex
   PAS_chr1-3_0218_misf_G4 -> PAS_chr1-3_0218_misf_G5  (endoplasmic reticulum)

4580. PAS_chr1-3_0218_cycle_accumulation
   PAS_chr1-3_0218_misf -> PAS_chr1-3_0218_misf2  (endoplasmic reticulum)

4581. PAS chr1-3 0218 cycle accumulation sec acc kar2p complex
   90 ATP + 90 H2O + PAS_chr1-3_0218_misf2 -> 90 ADP + 90 Phosphate + 90 H+ + PAS_chr1-3_0218_misfolding_acc  (endoplasmic reticulum)

4582. PAS chr1-3 0218 ERAD sec Dsk2p Rad23p Uba1p complex
   PAS_chr1-3_0218_misf_G6 -> PAS_chr1-3_0218_misfolding  (cytoplasm)

4583. PAS_chr1-3_0218_degradation_misfolding_c
   PAS_chr1-3_0218_misfolding -> PAS_chr1-3_0218_subunit  (cytoplasm)

4584. r_PAS_chr1-3_0218_subunit_degradation
   447 H2O + 447 ATP + PAS_chr1-3_0218_subunit -> 447 H+ + 447 Phosphate + 9 L-Glutamine + 14 L-Glutamate + 447 ADP + 9 L-Methionine + 29 L-Serine + 17 L-Alanine + 28 L-Aspartate + 15 Glycine + 17 L-Asparagine + 17 L-Arginine + 7 L-Tryptophan + 18 L-Phenylalanine + 24 L-Lysine + 16 L-Tyrosine + 14 L-Threonine + 3 L-Cysteine + 29 L-Leucine + 8 L-Histidine + 17 L-Valine + 18 L-Proline + 36 L-Isoleucine  (cytoplasm)

4585. PAS_chr1-3_0218_COPII_TransM_ERGL1B_sec_Sec12p_Sar1p_Sec23p_Sec24p_Bet1p_Bos1p_complex Pre budding complex forming for soluble proteins
   H2O + GTP + PAS_chr1-3_0218 -> Phosphate + H+ + GDP + PAS_chr1-3_0218_COP_coated  (endoplasmic reticulum)

4586. PAS_chr1-3_0218_COPII_TransM_ERGL1B_sec_Sec12p_Sar1p_Shl23p_Lst1p_Bet1p_Bos1p_complex Pre budding complex forming for soluble proteins
   H2O + GTP + PAS_chr1-3_0218 -> Phosphate + H+ + GDP + PAS_chr1-3_0218_COP_coated  (endoplasmic reticulum)

4587. PAS_chr1-3_0218 Mature
   PAS_chr1-3_0218 -> PAS_chr1-3_0218_mature  (Golgi)

4588. PAS_chr1-3_0220 folding into m
   PAS_chr1-3_0220_peptide -> PAS_chr1-3_0220_folding  (mitochondrion)

4589. PAS_chr1-3_0220 Misfolding
   PAS_chr1-3_0220_folding -> PAS_chr1-3_0220_misfolding  (mitochondrion)

4590. PAS_chr1-3_0220 Misfolding
   PAS_chr1-3_0220_misfolding -> PAS_chr1-3_0220_subunit  (mitochondrion)

4591. PAS_chr1-3_0225_degradation_misfolding_c
   PAS_chr1-3_0225_misfolding -> PAS_chr1-3_0225_subunit  (cytoplasm)

4592. r_PAS_chr1-3_0225_subunit_degradation
   2250 H2O + 2250 ATP + PAS_chr1-3_0225_subunit -> 2250 H+ + 2250 Phosphate + 65 L-Glutamine + 87 L-Glutamate + 2250 ADP + 32 L-Methionine + 134 L-Serine + 81 L-Alanine + 68 L-Aspartate + 85 Glycine + 80 L-Asparagine + 85 L-Arginine + 36 L-Tryptophan + 126 L-Phenylalanine + 77 L-Lysine + 87 L-Tyrosine + 94 L-Threonine + 29 L-Cysteine + 203 L-Leucine + 39 L-Histidine + 104 L-Valine + 70 L-Proline + 150 L-Isoleucine  (cytoplasm)

4593. PAS chr1-3 0225 OG M1 M8 GLNG Golgi N linked glycosylation I sec Och1p complex
   GDP-D-mannose + PAS_chr1-3_0225_OG_M1_M8 -> GDP + PAS_chr1-3_0225_OG_M1_M8_GNG_G1  (Golgi)

4594. PAS chr1-3 0225 OG M1 M8 GLNG Golgi N linked glycosylation II sec MPOLI complex
   1.8 GDP-D-mannose + PAS_chr1-3_0225_OG_M1_M8_GNG_G1 -> 1.8 GDP + PAS_chr1-3_0225_OG_M1_M8_GNG_G2  (Golgi)

4595. PAS chr1-3 0225 OG M1 M8 GLNG Golgi N linked glycosylation III sec MPoLII complex
   6 GDP-D-mannose + PAS_chr1-3_0225_OG_M1_M8_GNG_G2 -> 6 GDP + PAS_chr1-3_0225_OG_M1_M8_GNG_G3  (Golgi)

4596. PAS chr1-3 0225 OG M1 M8 GLNG Golgi N linked glycosylation II sec Mnn2pA complex
   0.2 GDP-D-mannose + PAS_chr1-3_0225_OG_M1_M8_GNG_G3 -> 0.2 GDP + PAS_chr1-3_0225_OG_M1_M8_GNG_G4  (Golgi)

4597. PAS chr1-3 0225 OG M1 M8 GNG G4 GLOG Golgi O linked manosylation I sec KTR complex
   2 GDP-D-mannose + PAS_chr1-3_0225_OG_M1_M8_GNG_G4 -> 2 GDP + PAS_chr1-3_0225_OG_M1_M8_GNG_G4_GOG_G1  (Golgi)

4598. PAS_chr1-3_0225_OG_M1_M8_GNG_G4_GOG_G1 Mature
   PAS_chr1-3_0225_OG_M1_M8_GNG_G4_GOG_G1 -> PAS_chr1-3_0225_OG_M1_M8_GNG_G4_GOG_G1_mature  (Golgi)

4599. PAS chr1-3 0225 OG M1 M8 GLNG Golgi N linked glycosylation II sec Mnn2pB complex
   0.2 GDP-D-mannose + PAS_chr1-3_0225_OG_M1_M8_GNG_G3 -> 0.2 GDP + PAS_chr1-3_0225_OG_M1_M8_GNG_G4  (Golgi)

4600. PAS chr1-3 0225 OG M1 M8 GLNG Golgi N linked glycosylation II sec Mnn2pC complex
   0.2 GDP-D-mannose + PAS_chr1-3_0225_OG_M1_M8_GNG_G3 -> 0.2 GDP + PAS_chr1-3_0225_OG_M1_M8_GNG_G4  (Golgi)

4601. PAS_chr1-3_0226_degradation_misfolding_c
   PAS_chr1-3_0226_misfolding -> PAS_chr1-3_0226_subunit  (cytoplasm)

4602. r_PAS_chr1-3_0226_subunit_degradation
   674 H2O + 674 ATP + PAS_chr1-3_0226_subunit -> 674 H+ + 674 Phosphate + 13 L-Glutamine + 28 L-Glutamate + 674 ADP + 12 L-Methionine + 73 L-Serine + 46 L-Alanine + 45 L-Aspartate + 42 Glycine + 26 L-Asparagine + 7 L-Arginine + 5 L-Tryptophan + 22 L-Phenylalanine + 20 L-Lysine + 27 L-Tyrosine + 38 L-Threonine + 14 L-Cysteine + 29 L-Leucine + L-Histidine + 34 L-Valine + 14 L-Proline + 24 L-Isoleucine  (cytoplasm)

4603. PAS chr1-3 0226 GPI G6 M8 GLNG Golgi N linked glycosylation I sec Och1p complex
   GDP-D-mannose + PAS_chr1-3_0226_GPI_G6_M8 -> GDP + PAS_chr1-3_0226_GPI_G6_M8_GNG_G1  (Golgi)

4604. PAS chr1-3 0226 GPI G6 M8 GLNG Golgi N linked glycosylation II sec MPOLI complex
   1.8 GDP-D-mannose + PAS_chr1-3_0226_GPI_G6_M8_GNG_G1 -> 1.8 GDP + PAS_chr1-3_0226_GPI_G6_M8_GNG_G2  (Golgi)

4605. PAS chr1-3 0226 GPI G6 M8 GLNG Golgi N linked glycosylation III sec MPoLII complex
   6 GDP-D-mannose + PAS_chr1-3_0226_GPI_G6_M8_GNG_G2 -> 6 GDP + PAS_chr1-3_0226_GPI_G6_M8_GNG_G3  (Golgi)

4606. PAS chr1-3 0226 GPI G6 M8 GLNG Golgi N linked glycosylation II sec Mnn2pA complex
   0.2 GDP-D-mannose + PAS_chr1-3_0226_GPI_G6_M8_GNG_G3 -> 0.2 GDP + PAS_chr1-3_0226_GPI_G6_M8_GNG_G4  (Golgi)

4607. PAS_chr1-3_0226_GPI_G6_M8_GNG_G4 Mature
   PAS_chr1-3_0226_GPI_G6_M8_GNG_G4 -> PAS_chr1-3_0226_GPI_G6_M8_GNG_G4_mature  (Golgi)

4608. PAS chr1-3 0226 GPI G6 M8 GLNG Golgi N linked glycosylation II sec Mnn2pB complex
   0.2 GDP-D-mannose + PAS_chr1-3_0226_GPI_G6_M8_GNG_G3 -> 0.2 GDP + PAS_chr1-3_0226_GPI_G6_M8_GNG_G4  (Golgi)

4609. PAS chr1-3 0226 GPI G6 M8 GLNG Golgi N linked glycosylation II sec Mnn2pC complex
   0.2 GDP-D-mannose + PAS_chr1-3_0226_GPI_G6_M8_GNG_G3 -> 0.2 GDP + PAS_chr1-3_0226_GPI_G6_M8_GNG_G4  (Golgi)

4610. PAS chr1-3 0235 ERAD misfold sec Kar2p complex
   10 ATP + 10 H2O + PAS_chr1-3_0235 -> 10 ADP + 10 Phosphate + 10 H+ + PAS_chr1-3_0235_misf  (endoplasmic reticulum)

4611. PAS_chr1-3_0235_ERAD2B
   PAS_chr1-3_0235_misf -> PAS_chr1-3_0235_misf_G1  (endoplasmic reticulum)

4612. PAS_chr1-3_0235_ER no real function3
   PAS_chr1-3_0235_misf_G1 -> PAS_chr1-3_0235_misf_G2  (endoplasmic reticulum)

4613. PAS_chr1-3_0235_ER no real function4
   PAS_chr1-3_0235_misf_G2 -> PAS_chr1-3_0235_misf_G3  (endoplasmic reticulum)

4614. PAS chr1-3 0235 GPImisfoldII
   PAS_chr1-3_0235_misf_G3 -> PAS_chr1-3_0235_misf_G4  (endoplasmic reticulum)

4615. PAS_chr1-3_0235_Survaliancecplx formation of misfoled protein_Yos9p_Hrd3p_Hrd1p_Usa1p_Der1p
   PAS_chr1-3_0235_misf_G4 -> PAS_chr1-3_0235_misf_G5  (endoplasmic reticulum)

4616. PAS_chr1-3_0235_cycle_accumulation
   PAS_chr1-3_0235_misf -> PAS_chr1-3_0235_misf2  (endoplasmic reticulum)

4617. PAS chr1-3 0235 cycle accumulation sec acc kar2p complex
   100 ATP + 100 H2O + PAS_chr1-3_0235_misf2 -> 100 ADP + 100 Phosphate + 100 H+ + PAS_chr1-3_0235_misfolding_acc  (endoplasmic reticulum)

4618. PAS chr1-3 0235 ERAD sec Dsk2p Rad23p Uba1p complex
   PAS_chr1-3_0235_misf_G6 -> PAS_chr1-3_0235_misfolding  (cytoplasm)

4619. PAS_chr1-3_0235_degradation_misfolding_c
   PAS_chr1-3_0235_misfolding -> PAS_chr1-3_0235_subunit  (cytoplasm)

4620. r_PAS_chr1-3_0235_subunit_degradation
   494 H2O + 494 ATP + PAS_chr1-3_0235_subunit -> 494 H+ + 494 Phosphate + 11 L-Glutamine + 23 L-Glutamate + 494 ADP + 6 L-Methionine + 33 L-Serine + 13 L-Alanine + 22 L-Aspartate + 15 Glycine + 24 L-Asparagine + 21 L-Arginine + L-Tryptophan + 20 L-Phenylalanine + 19 L-Lysine + 22 L-Tyrosine + 28 L-Threonine + 5 L-Cysteine + 41 L-Leucine + 9 L-Histidine + 28 L-Valine + 15 L-Proline + 25 L-Isoleucine  (cytoplasm)

4621. PAS_chr1-3_0235_s_COPII_normal_ERGL1A_sec_Sec12p_Sar1p_Sec23p_Sec24p_Erv29p_Bet1p_Bos1p_complex Pre budding complex forming for soluble proteins
   H2O + GTP + PAS_chr1-3_0235 -> Phosphate + H+ + GDP + PAS_chr1-3_0235_COP_coated  (endoplasmic reticulum)

4622. PAS_chr1-3_0235_s_COPII_normal_ERGL1A_sec_Sec12p_Sar1p_Shl23p_Lst1p_Erv29p_Bet1p_Bos1p_complex Pre budding complex forming for soluble proteins
   H2O + GTP + PAS_chr1-3_0235 -> Phosphate + H+ + GDP + PAS_chr1-3_0235_COP_coated  (endoplasmic reticulum)

4623. PAS_chr1-3_0235 Mature
   PAS_chr1-3_0235 -> PAS_chr1-3_0235_mature  (Golgi)